Phosphotransferase system (PTS) - Zobellella sp. An-6
KEGG pathway zon02060
Organism: Zobellella sp. An-6 (Prokaryotes > Bacteria > other Gammaproteobacteria > Aeromonadales)
Genes are placed on KEGG's reference pathway by orthology. The organism may not use every step.
Only part of this genome's gene assignments is listed here.
Class: Environmental Information Processing > Membrane transport

Interactions and regulation (reference wiring, genes placed by orthology):
D-Glucose is linked to the complex of crr + ptsG (relation type not given).
The complex of crr + ptsG is linked to D-Glucose 6-phosphate (relation type not given).
Maltose/D-Glucose is linked to crr (relation type not given).
crr is linked to Maltose 6'-phosphate/D-Glucose 6-phosphate (relation type not given).
Arbutin/Salicin/Cellobiose is linked to crr (relation type not given).
crr is linked to Arbutin 6-phosphate/Salicin 6-phosphate/6-Phospho-beta-D-glucosyl-(1,4)-D-glucose (relation type not given).
alpha,alpha-Trehalose is linked to crr (relation type not given).
crr is linked to alpha,alpha'-Trehalose 6-phosphate (relation type not given).
N-Acetylmuramate is linked to crr (relation type not given).
crr is linked to N-Acetylmuramic acid 6-phosphate (relation type not given).

Genes:
crr (ACT7DK_03915): sugar PTS system EIIA component [K02777; EC 2.7.1.-]
ptsG (ACT7DK_03600): glucose PTS system EIICB or EIICBA component [K02779; EC 2.7.1.199]
